Path2Models BMID000000141377: Zeatin biosynthesis
Organism: Streptococcus suis (strain 98HAH33)
1 reaction and 1 gene.
The model assigns no subsystems; reactions are grouped by the KEGG pathway of their KEGG reaction, so a group may be only a fragment of its pathway. Arrows are two-way because the pipeline did not curate directions.

- Dimethylallyl diphosphate + polynucleotide <-> diphosphate(3-) + tRNA containing 6-isopentenyladenosine in the intracellular. delta2-isopentenyl-diphosphate:tRNA isopentenyltransferase (EC 2.5.1.75, 2.5.1.8), encoded by SSU98_1333.